Glycine, serine and threonine metabolism in an organism or community that the file does not name
Subsystem of SRR9275458.asm1 (Gibbons-Lab/2021_microbiome_course_data), a genome-scale metabolic model of an organism or community that the file does not name. It holds 7 reactions and 6 genes.
The model file names no subsystems; reactions are grouped by the subsystem or pathway that their identifiers have in BiGG, VMH, KEGG or MetaCyc, so a group may be only a fragment of its pathway.

1. CHOLD3
   Choline + NADP+ => Betaine aldehyde + H+ + NADPH  (cytosol)
   Genes: k141_10_72 or k141_15_292

2. Betaine-aldehyde dehydrogenase, EC 1.2.1.8
   Betaine aldehyde + H2O + NAD+ => Glycine betaine + 2 H+ + NADH  (cytosol)

3. Glycine-cleavage complex, EC 1.4.4.2
   Glycine + H+ + Lipoylprotein S2X => S Aminomethyldihydrolipoylprotein CH6NS2X + CO2  (cytosol)
   Genes: k141_9_16

4. 2-Oxobutanoate dehydrogenase, cytosolic
   2-Oxobutanoate + CoA + NAD+ => CO2 + NADH + Propanoyl-CoA  (cytosol)
   Genes: k141_13_114

5. SERDA
   L-Serine => 2-aminoprop-2-enoate + H2O + H+  (cytosol)
   Genes: k141_15_5

6. APDH
   2-aminoprop-2-enoate + H2O + H+ => Ammonium + Pyruvate  (cytosol)

7. L-serine ammonia-lyase, EC 4.3.1.15, 4.3.1.17, 4.3.1.19
   L-Serine => H+ + Ammonia + Pyruvate  (cytosol)
   Genes: k141_17_2

Genes: k141_10_72, k141_15_292, k141_9_16, k141_13_114, k141_15_5, k141_17_2